AGORA2 Salmonella enterica subsp enterica serovar Enteritidis str CDC 2010K 1543: Arginine and proline metabolism
Organism: Salmonella enterica subsp enterica serovar Enteritidis str CDC 2010K 1543
33 reactions and 32 genes.

1. 5-deoxyadenosine nuclosidase (5DOAN)
   5-Deoxyadenosine + H2O → 5-deoxyribose + Adenine  (cytosol)

2. acetylornithine transaminase (ACOTA), EC 2.6.1.11
   N(2)-acetyl-L-ornithine + 2-Oxoglutarate ⇌ 2-acetamido-5-oxopentanoate + L-glutamate  (cytosol)
   Genes: 882877.3.145_7.peg

3. glutamate 5-kinase (GLU5K), EC 2.7.2.11
   ATP + L-glutamate → ADP + L-Glutamate 5-phosphate  (cytosol)
   Genes: 882877.3.993.peg

4. Glutamate-5-semialdehyde dehydrogenase, reversible (G5SDr), EC 1.2.1.41
   L-Glutamate 5-phosphate + H+ + NADPH ⇌ L-Glutamate 5-semialdehyde + NADP+ + phosphate  (cytosol)
   Genes: 882877.3.994.peg

5. ornithine transacetylase (ORNTAC), EC 2.3.1.35
   N(2)-acetyl-L-ornithine + L-glutamate ⇌ N-acetyl-L-glutamate(2-) + Ornithine  (cytosol)
   Genes: 882877.3.146.peg

6. acetylglutamate kinase (ACGK), EC 2.7.2.8
   N-acetyl-L-glutamate(2-) + ATP → N-acetyl-L-gamma-glutamyl phosphate(3-) + ADP  (cytosol)
   Genes: SEEE1543_RS24545

7. Adenosylmethionine Decarboxylase (ADMDC), EC 4.1.1.50
   S-Adenosyl-L-methionine + H+ → S-Adenosylmethioninamine + CO2  (cytosol)
   Genes: SEEE1543_RS39805

8. allophanate hydrolase (ALPHNH), EC 3.5.1.54
   Allophanate + H2O + 3 H+ → 2 CO2 + 2 Ammonium  (cytosol)
   Genes: SEEE1543_RS39105 and SEEE1543_RS39100

9. amidase (AMID), EC 3.5.1.4
   4-Guanidinobutanamide + H2O → 4-Guanidinobutanoate + Ammonium  (cytosol)
   Genes: SEEE1543_RS30015 or SEEE1543_RS28460

10. amidase (AMID2), EC 3.5.1.4
   H2O + 2-Phenylacetamide → Ammonium + phenylacetate  (cytosol)
   Genes: SEEE1543_RS30015 or SEEE1543_RS28460

11. amidase (AMID4), EC 3.5.1.4
   Acetamide + H2O → Acetate + Ammonium  (cytosol)
   Genes: SEEE1543_RS30015 or SEEE1543_RS28460

12. amidase (AMID5), EC 3.5.1.4
   Acrylamide + H2O → acrylate + Ammonium  (cytosol)
   Genes: SEEE1543_RS28460 or SEEE1543_RS30015

13. Arginine deiminase (ARGDA), EC 3.5.3.6
   L-arginine + H2O → L-citrulline + Ammonium  (cytosol)
   Genes: SEEE1543_RS42100

14. arginine decarboxylase (ARGDC), EC 4.1.1.19
   L-arginine + H+ → agmatinium(2+) + CO2  (cytosol)
   Genes: SEEE1543_RS41370 or SEEE1543_RS44560

15. agmatinase (AGMT), EC 3.5.3.11
   agmatinium(2+) + H2O → Putrescine + Urea  (cytosol)
   Genes: SEEE1543_RS44520

16. Putrescine Transaminase (PTRCTA), EC 2.6.1.29
   2-Oxoglutarate + Putrescine → 4-Aminobutanal + L-glutamate  (cytosol)
   Genes: SEEE1543_RS45210

17. Arginine succinyltransferase (AST), EC 2.3.1.109
   L-arginine + Succinyl-CoA → CoA + H+ + N2-Succinyl-L-arginine  (cytosol)
   Genes: SEEE1543_RS33725

18. Succinylarginine dihydrolase (SADH), EC 2.6.1.69
   2 H2O + 2 H+ + N2-Succinyl-L-arginine → CO2 + 2 Ammonium + N2-Succinyl-L-ornithine  (cytosol)
   Genes: SEEE1543_RS33735

19. Succinylornithine transaminase (SOTA), EC 2.6.1.81
   2-Oxoglutarate + N2-Succinyl-L-ornithine → L-glutamate + N2-Succinyl-L-glutamate 5-semialdehyde  (cytosol)
   Genes: SEEE1543_RS33720

20. Succinylglutamic semialdehyde dehydrogenase (SGSAD), EC 1.2.1.71
   H2O + NAD+ + N2-Succinyl-L-glutamate 5-semialdehyde → 2 H+ + NADH + N2-Succinyl-L-glutamate  (cytosol)
   Genes: SEEE1543_RS33730

21. Succinylglutamate desuccinylase (SGDS), EC 3.5.1.96
   H2O + N2-Succinyl-L-glutamate → L-glutamate + Succinate  (cytosol)
   Genes: SEEE1543_RS33740

22. Carbamate kinase (CBMKr), EC 2.7.2.2
   ATP + CO2 + Ammonium ⇌ ADP + Carbamoyl phosphate + 2 H+  (cytosol)
   Genes: SEEE1543_RS29570 or SEEE1543_RS42095

23. L-Erythro-4-Hydroxyglutamate:2-Oxoglutarate Aminotransferase (EHGLAT), EC 2.6.1.1
   2-Oxoglutarate + erythro-4-hydroxy-L-glutamate(1-) → 4-hydroxy-2-oxoglutarate(2-) + L-glutamate  (cytosol)
   Genes: SEEE1543_RS37845 or SEEE1543_RS24630

24. 2-dehydro-3-deoxy-phosphogluconate aldolase (DDPGA), EC 4.1.2.14
   4-hydroxy-2-oxoglutarate(2-) ⇌ glyoxylate + Pyruvate  (cytosol)
   Genes: SEEE1543_RS36750 and (SEEE1543_RS36750 or SEEE1543_RS40700 or SEEE1543_RS42005)

25. methylthioadenosine nucleosidase (MTAN), EC 3.2.2.16
   5-Methylthioadenosine + H2O → 5-Methylthio-D-ribose + Adenine  (cytosol)
   Genes: SEEE1543_RS40015 and SEEE1543_RS40015

26. L-ProlineNADP+ 5-oxidoreductase (P5CRyr), EC 1.5.1.2
   NADP+ + L-proline ⇌ 1-Pyrroline-5-carboxylate + 2 H+ + NADPH  (cytosol)
   Genes: SEEE1543_RS28850

27. L-ProlineNAD+ 5-Oxidoreductase (PRO1x), EC 1.5.1.2, 1.5.99.8
   NAD+ + L-proline → 1-Pyrroline-5-carboxylate + 2 H+ + NADH  (cytosol)
   Genes: SEEE1543_RS28850

28. Proline Dehydrogenase (PROD2), EC 1.5.-.-, 1.5.99.8
   FAD + L-proline → 1-Pyrroline-5-carboxylate + FADH2 + H+  (cytosol)
   Genes: SEEE1543_RS37445

29. Proline dehydrogenase (trans-4-Hydroxy-L-proline) (PROD3), EC 1.5.99.8
   trans-4-hydroxy-L-proline + FAD ⇌ L-1-Pyrroline-3-hydroxy-5-carboxylate + FADH2 + H+  (cytosol)
   Genes: SEEE1543_RS37445

30. Glutathionylspermidine amidase (GSPMDA), EC 3.5.1.78
   Glutathionylspermidine + H2O → Reduced glutathione + Spermidine  (cytosol)
   Genes: SEEE1543_RS44815

31. Glutathionylspermidine synthetase (GSPMDS), EC 6.3.1.8
   ATP + Reduced glutathione + Spermidine → ADP + Glutathionylspermidine + H+ + phosphate  (cytosol)
   Genes: SEEE1543_RS44815

32. Spermidine acetyltransferase (SPMDAT1), EC 2.3.1.57
   Acetyl-CoA + Spermidine → N(1)-acetylspermidinium(2+) + CoA + H+  (cytosol)
   Genes: SEEE1543_RS34675

33. Spermidine acetyltransferase (N8) (SPMDAT2), EC 2.3.1.57, 2.6.1.29
   Acetyl-CoA + Spermidine → CoA + H+ + N(8)-acetylspermidinium(2+)  (cytosol)
   Genes: SEEE1543_RS34675

Genes: SEEE1543_RS24545, 882877.3.145_7.peg, SEEE1543_RS39805, SEEE1543_RS44520, SEEE1543_RS39105, SEEE1543_RS39100, SEEE1543_RS30015, SEEE1543_RS28460, SEEE1543_RS42100, SEEE1543_RS41370, SEEE1543_RS44560, SEEE1543_RS33725, SEEE1543_RS29570, SEEE1543_RS42095, SEEE1543_RS36750, SEEE1543_RS40700, SEEE1543_RS42005, SEEE1543_RS37845, SEEE1543_RS24630, 882877.3.994.peg, 882877.3.993.peg, SEEE1543_RS44815, SEEE1543_RS40015, 882877.3.146.peg, SEEE1543_RS28850, SEEE1543_RS37445, SEEE1543_RS45210, SEEE1543_RS33735, SEEE1543_RS33740, SEEE1543_RS33730, SEEE1543_RS33720, SEEE1543_RS34675